One subsystem of H_sapiens_RECON1 (ankueken/SCC), a genome-scale metabolic model of an organism or community that the file does not name: 21 reactions and 8 genes.

reaction | equation | compartment | EC | gene rule | PMID
Ascorbic acid oxidase | 2 H+ [cytosol] + 2 Superoxide anion [cytosol] + L-Ascorbate [cytosol] + Enzyme_GPR_865 -> Enzyme_GPR_865_complex | several | - | Empty_grRule_148 | -
ASCBOX_k1 | Enzyme_GPR_865_complex -> 2 H+ [cytosol] + 2 Superoxide anion [cytosol] + L-Ascorbate [cytosol] + Enzyme_GPR_865 | several | - | Empty_grRule_148 | -
Ascorbic acid oxidase | Enzyme_GPR_865_complex -> 2 Hydrogen peroxide [cytosol] + Dhdascb c [cytosol] + Enzyme_GPR_865 | several | - | Empty_grRule_148 | -
Dehydroascorbate reductase | H+ [cytosol] + NADPH [cytosol] + Dhdascb c [cytosol] + Enzyme_GPR_313 -> Enzyme_GPR_313_complex | several | - | 2745_AT1 or 51022_AT2 or 51022_AT1 | -
DASCBR_k1 | Enzyme_GPR_313_complex -> H+ [cytosol] + NADPH [cytosol] + Dhdascb c [cytosol] + Enzyme_GPR_313 | several | - | 2745_AT1 or 51022_AT2 or 51022_AT1 | -
Glutathione dehydrogenase (dehydroascorbate reductase) | Dhdascb c [cytosol] + 2 Reduced glutathione [cytosol] + Enzyme_GPR_1426 -> Enzyme_GPR_1426_complex | several | 1.8.5.1 | Empty_grRule_653 | -
GTHDH_k1 | Enzyme_GPR_1426_complex -> Dhdascb c [cytosol] + 2 Reduced glutathione [cytosol] + Enzyme_GPR_1426 | several | 1.8.5.1 | Empty_grRule_653 | -
Glutathione dehydrogenase (dehydroascorbate reductase) | Enzyme_GPR_1426_complex -> L-Ascorbate [cytosol] + Oxidized glutathione [cytosol] + Enzyme_GPR_1426 | several | 1.8.5.1 | Empty_grRule_653 | -
Dehydroascorbate reductase | Enzyme_GPR_313_complex -> NADP+ [cytosol] + L-Ascorbate [cytosol] + Enzyme_GPR_313 | several | - | 2745_AT1 or 51022_AT2 or 51022_AT1 | -
Gluconolactonase, endoplasmic reticulum | H+ [endoplasmic reticulum] + Guln c [endoplasmic reticulum] + Enzyme_GPR_1408 -> Enzyme_GPR_1408_complex | several | 3.1.1.17, 3.1.1.25 | Empty_grRule_637 | -
GLNLASEer_k1 | Enzyme_GPR_1408_complex -> H+ [endoplasmic reticulum] + Guln c [endoplasmic reticulum] + Enzyme_GPR_1408 | several | 3.1.1.17, 3.1.1.25 | Empty_grRule_637 | -
GLNLASEer_k2 | H2O [endoplasmic reticulum] + Gullac c [endoplasmic reticulum] + Enzyme_GPR_1408 -> Enzyme_GPR_1408_complex | several | 3.1.1.17, 3.1.1.25 | Empty_grRule_637 | -
Gluconolactonase, endoplasmic reticulum | Enzyme_GPR_1408_complex -> H2O [endoplasmic reticulum] + Gullac c [endoplasmic reticulum] + Enzyme_GPR_1408 | several | 3.1.1.17, 3.1.1.25 | Empty_grRule_637 | -
Glucuronolactone reductase | NADP+ [cytosol] + Gullac c [cytosol] + Enzyme_GPR_1410 -> Enzyme_GPR_1410_complex | several | 1.1.1.20 | Empty_grRule_639 | -
GLRASE_k1 | Enzyme_GPR_1410_complex -> NADP+ [cytosol] + Gullac c [cytosol] + Enzyme_GPR_1410 | several | 1.1.1.20 | Empty_grRule_639 | -
GLRASE_k2 | H+ [cytosol] + NADPH [cytosol] + Glac c [cytosol] + Enzyme_GPR_1410 -> Enzyme_GPR_1410_complex | several | 1.1.1.20 | Empty_grRule_639 | -
Glucuronolactone reductase | Enzyme_GPR_1410_complex -> H+ [cytosol] + NADPH [cytosol] + Glac c [cytosol] + Enzyme_GPR_1410 | several | 1.1.1.20 | Empty_grRule_639 | -
Uronolactonase, endoplasmic reticulum | H+ [endoplasmic reticulum] + D-Glucuronate [endoplasmic reticulum] + Enzyme_GPR_1745 -> Enzyme_GPR_1745_complex | several | 3.1.1.19 | Empty_grRule_940 | -
UROLACer_k1 | Enzyme_GPR_1745_complex -> H+ [endoplasmic reticulum] + D-Glucuronate [endoplasmic reticulum] + Enzyme_GPR_1745 | several | 3.1.1.19 | Empty_grRule_940 | -
UROLACer_k2 | H2O [endoplasmic reticulum] + Glac c [endoplasmic reticulum] + Enzyme_GPR_1745 -> Enzyme_GPR_1745_complex | several | 3.1.1.19 | Empty_grRule_940 | -
Uronolactonase, endoplasmic reticulum | Enzyme_GPR_1745_complex -> H2O [endoplasmic reticulum] + Glac c [endoplasmic reticulum] + Enzyme_GPR_1745 | several | 3.1.1.19 | Empty_grRule_940 | -

Genes: Empty_grRule_148, 2745_AT1, 51022_AT2, 51022_AT1, Empty_grRule_637, Empty_grRule_639, Empty_grRule_653, Empty_grRule_940

Subsystem: Ascorbate and Aldarate Metabolism